KBase model GCF_000014185.1: One carbon pool by folate
Organism: Rubrobacter xylanophilus DSM 9941
8 reactions and 12 genes.
The model file names no subsystems; reactions are grouped by the subsystem or pathway that their identifiers have in BiGG, VMH, KEGG or MetaCyc, so a group may be only a fragment of its pathway.

1. 5-methyltetrahydrofolate:NADP+ oxidoreductase, EC 1.5.1.20
   NADP + 5-Methyltetrahydrofolate <-> NADPH + H+ + 5-10-Methylenetetrahydrofolate  (cytosol)
   Genes: RXYL_RS08025 and RXYL_RS03830 and RXYL_RS04230

2. 5,10-methylenetetrahydrofolate:NADP+ oxidoreductase, EC 1.5.1.5
   NADP + 5-10-Methylenetetrahydrofolate <-> NADPH + 5-10-Methenyltetrahydrofolate  (cytosol)
   Genes: RXYL_RS04150 and RXYL_RS07975 and RXYL_RS12575

3. 5,10-Methenyltetrahydrofolate 5-hydrolase(decyclizing), EC 3.5.4.9
   H2O + 5-10-Methenyltetrahydrofolate <-> H+ + 10-Formyltetrahydrofolate  (cytosol)
   Genes: (RXYL_RS03835 and RXYL_RS07985 and RXYL_RS12585) or (RXYL_RS04150 and RXYL_RS07975 and RXYL_RS12575)

4. Formate:tetrahydrofolate ligase (ADP-forming), EC 6.3.4.3
   ATP + Formate + Tetrahydrofolate <-> ADP + Phosphate + 10-Formyltetrahydrofolate  (cytosol)
   Genes: RXYL_RS03835 and RXYL_RS07985 and RXYL_RS12585

5. 5-Formiminotetrahydrofolate ammonia-lyase (cyclizing), EC 4.3.1.4
   NH3 + 5-10-Methenyltetrahydrofolate -> 2 H+ + 5-Formiminotetrahydrofolate  (cytosol)
   Genes: RXYL_RS07980 and RXYL_RS12580

6. 5-methyltetrahydrofolate:NAD+ oxidoreductase, EC 1.5.1.20
   NAD + 5-Methyltetrahydrofolate <-> NADH + H+ + 5-10-Methylenetetrahydrofolate  (cytosol)
   Genes: RXYL_RS08025 and RXYL_RS03830 and RXYL_RS04230

7. 5-Formyltetrahydrofolate cyclo-ligase (ADP-forming), EC 6.3.3.2
   ATP + 5-Formyltetrahydrofolate -> ADP + Phosphate + 5-10-Methenyltetrahydrofolate  (cytosol)
   Genes: RXYL_RS06740

8. 5,6,7,8-Tetrahydrofolate:NADP+ oxidoreductase, EC 1.5.1.3
   NADPH + H+ + Dihydrofolate -> NADP + Tetrahydrofolate  (cytosol)